Riboflavin metabolism in Prochlorococcus marinus subsp. pastoris str. CCMP1986
Subsystem of Model Exported from COBRA Toolbox (segrelab/Prochlorococcus_Model), a genome-scale metabolic model of Prochlorococcus marinus subsp. pastoris str. CCMP1986. It holds 11 reactions and 6 genes.

1. GTP 7,8-8,9-dihydrolase
   3 H2O + GTP -> Diphosphate + Formate + 2_5-Diamino-6-(5-phospho-D-ribosylamino)pyrimidin-4(3H)-one  (cytoplasm)
   Genes: COBRAProtein324 [PMM0893]

2. 2,5-Diamino-6-hydroxy-4-(5-phosphoribosylamino)-pyrimidine 2-aminohydrolase
   H2O + 2_5-Diamino-6-(5-phospho-D-ribosylamino)pyrimidin-4(3H)-one -> Ammonia + 5-Amino-6-(5-phosphoribosylamino)uracil  (cytoplasm)
   Genes: COBRAProtein425 [PMM1265]

3. 5-amino-6-(5-phosphoribitylamino)uracil:NADP+ 1-oxidoreductase
   NADPH + H+ + 5-Amino-6-(5-phosphoribosylamino)uracil -> NADP+ + 5-Amino-6-(5-phospho-D-ribitylamino)uracil  (cytoplasm)
   Genes: COBRAProtein32 [PMM0105] and COBRAProtein425 [PMM1265]

4. pyrimidine phosphatase
   H2O + 5-Amino-6-(5-phospho-D-ribitylamino)uracil <-> Orthophosphate + 5-Amino-6-(1-D-ribitylamino)uracil  (cytoplasm)

5. 5-amino-6-(D-ribitylamino)uracil butanedionetransferase
   5-Amino-6-(1-D-ribitylamino)uracil + L-3_4-Dihydroxybutan-2-one 4-phosphate -> 2 H2O + Orthophosphate + 6_7-Dimethyl-8-(D-ribityl)lumazine  (cytoplasm)
   Genes: COBRAProtein534 [PMM1643]

6. 6,7-Dimethyl-8-(1-D-ribityl)lumazine:6,7-dimethyl-8-(1-D-ribityl)lumazine 2,3-butanediyltransferase
   2 6_7-Dimethyl-8-(D-ribityl)lumazine -> Riboflavin + 5-Amino-6-(1-D-ribitylamino)uracil  (cytoplasm)
   Genes: COBRAProtein169 [PMM0442]

7. ATP:riboflavin 5-phosphotransferase
   ATP + Riboflavin -> ADP + FMN  (cytoplasm)
   Genes: COBRAProtein430 [PMM1273]

8. ATP:FMN adenylyltransferase
   ATP + FMN -> Diphosphate + FAD  (cytoplasm)
   Genes: COBRAProtein430 [PMM1273] and COBRAProtein430 [PMM1273]

9. FMNH2:NADP+ oxidoreductase
   NADP+ + Reduced FMN <-> NADPH + FMN + H+  (cytoplasm)

10. D-ribulose 5-phosphate formate-lyase
   D-Ribulose 5-phosphate -> Formate + L-3_4-Dihydroxybutan-2-one 4-phosphate  (cytoplasm)
   Genes: COBRAProtein324 [PMM0893]

11. 5,6-dimethylbenzimidazole synthase
   NADH + Oxygen + H+ + Reduced FMN -> NAD+ + D-Erythrose 4-phosphate + Dimethylbenzimidazole  (cytoplasm)